Model Exported from COBRA Toolbox (LucianaMartins26/DielModels): Methane metabolism
Organism: an organism or community that the file does not name
5 reactions and 32 genes.
The model file names no subsystems; reactions are grouped by the subsystem or pathway that their identifiers have in BiGG, VMH, KEGG or MetaCyc, so a group may be only a fragment of its pathway.

reaction | equation | compartment | EC | gene rule | PMID
R00762: D-Fructose-1,6-bisphosphate 1-phosphohydrolase | H2O + D_Fructose 1,6_bisphosphate -> Orthophosphate + D_Fructose 6_phosphate | cytosol | - | 102590424 and 102590778 and 102588370 and 102588954 and 102599458 and 102577434 | -
R01068: D-Fructose-1,6-bisphosphate D-glyceraldehyde-3-phosphate-lyase | D_Fructose 1,6_bisphosphate <-> Glycerone phosphate + D_Glyceraldehyde 3_phosphate | cytosol | - | 102577529 and 102577738 and 102577842 and 102606020 and 102577880 and 102577677 and 102577667 and 102580344 | -
R06983: S-(hydroxymethyl)glutathione dehydrogenase | NAD+ + S_(Hydroxymethyl)glutathione -> NADH + H+ + S_Formylglutathione | cytosol | - | 102583926 and 102584141 and 102589498 and 102581826 and 102583366 and 102577476 and 102583816 and 102591308 | -
R00527: S-Formylglutathione hydrolase | H2O + S_Formylglutathione -> Formate + Glutathione | cytosol | - | 102593609 | -
R09099: 5,10-methylenetetrahydromethanopterin:glycine hydroxymethyltransferase | L_Serine + 5,6,7,8_Tetrahydromethanopterin <-> H2O + Glycine + 5,10_Methylenetetrahydromethanopterin | cytosol | - | 102603398 and 102596065 and 102591486 and 102605665 and 102599354 and 102582524 and 102580488 and 107058768 and 107058680 | -

Genes: 102593609, 102590424, 102590778, 102588370, 102588954, 102599458, 102577434, 102577529, 102577738, 102577842, 102606020, 102577880, 102577677, 102577667, 102580344, 102583926, 102584141, 102589498, 102581826, 102583366, 102577476, 102583816, 102591308, 102603398, 102596065, 102591486, 102605665, 102599354, 102582524, 102580488, 107058768, 107058680